EC_HMR_wBiomass (SysBioChalmers/EnzymeConstrained_humanModels): Transport (part 40 of 102)
Organism: Homo sapiens
22879 reactions.
The model file names no subsystems; reactions are grouped by the subsystem or pathway that their identifiers have in BiGG, VMH, KEGG or MetaCyc, so a group may be only a fragment of its pathway.

9178. (No7) (HMR_3398No7)
   4.90167e-08 prot_P30084 [peroxisome] + pmet_HMR_3398 [mitochondria] → 7 acetyl-CoA [mitochondria] + 5 FADH2 [mitochondria] + 6 H+ [mitochondria] + 6 NADH [mitochondria]

9179. (No8) (HMR_3398No8)
   1.87688e-05 prot_P55084 [peroxisome] + pmet_HMR_3398 [mitochondria] → 7 acetyl-CoA [mitochondria] + 5 FADH2 [mitochondria] + 6 H+ [mitochondria] + 6 NADH [mitochondria]

9180. (No9) (HMR_3398No9)
   9.17263e-07 prot_Q16836 [peroxisome] + pmet_HMR_3398 [mitochondria] → 7 acetyl-CoA [mitochondria] + 5 FADH2 [mitochondria] + 6 H+ [mitochondria] + 6 NADH [mitochondria]

9181. (No10) (HMR_3398No10)
   1.87688e-05 prot_P42765 [peroxisome] + pmet_HMR_3398 [mitochondria] → 7 acetyl-CoA [mitochondria] + 5 FADH2 [mitochondria] + 6 H+ [mitochondria] + 6 NADH [mitochondria]

9182. (No11) (HMR_3398No11)
   2.86369e-08 prot_Q9H845 [peroxisome] + pmet_HMR_3398 [mitochondria] → 7 acetyl-CoA [mitochondria] + 5 FADH2 [mitochondria] + 6 H+ [mitochondria] + 6 NADH [mitochondria]

9183. (No1) (HMR_3406No1)
   1.87688e-05 prot_P09110 [peroxisome] + pmet_HMR_3406 [mitochondria] → 9 acetyl-CoA [mitochondria] + 7 FADH2 [mitochondria] + 8 H+ [mitochondria] + 8 NADH [mitochondria]

9184. (No2) (HMR_3406No2)
   1.34745e-05 prot_Q99714 [peroxisome] + pmet_HMR_3406 [mitochondria] → 9 acetyl-CoA [mitochondria] + 7 FADH2 [mitochondria] + 8 H+ [mitochondria] + 8 NADH [mitochondria]

9185. (No3) (HMR_3406No3)
   6.82501e-06 prot_P49748 [peroxisome] + pmet_HMR_3406 [mitochondria] → 9 acetyl-CoA [mitochondria] + 7 FADH2 [mitochondria] + 8 H+ [mitochondria] + 8 NADH [mitochondria]

9186. (No4) (HMR_3406No4)
   6.62933e-06 prot_P40939 [peroxisome] + pmet_HMR_3406 [mitochondria] → 9 acetyl-CoA [mitochondria] + 7 FADH2 [mitochondria] + 8 H+ [mitochondria] + 8 NADH [mitochondria]

9187. (No5) (HMR_3406No5)
   0.000123457 prot_P28330 [peroxisome] + pmet_HMR_3406 [mitochondria] → 9 acetyl-CoA [mitochondria] + 7 FADH2 [mitochondria] + 8 H+ [mitochondria] + 8 NADH [mitochondria]

9188. (No6) (HMR_3406No6)
   1.44676e-05 prot_P11310 [peroxisome] + pmet_HMR_3406 [mitochondria] → 9 acetyl-CoA [mitochondria] + 7 FADH2 [mitochondria] + 8 H+ [mitochondria] + 8 NADH [mitochondria]

9189. (No7) (HMR_3406No7)
   4.90167e-08 prot_P30084 [peroxisome] + pmet_HMR_3406 [mitochondria] → 9 acetyl-CoA [mitochondria] + 7 FADH2 [mitochondria] + 8 H+ [mitochondria] + 8 NADH [mitochondria]

9190. (No8) (HMR_3406No8)
   1.87688e-05 prot_P55084 [peroxisome] + pmet_HMR_3406 [mitochondria] → 9 acetyl-CoA [mitochondria] + 7 FADH2 [mitochondria] + 8 H+ [mitochondria] + 8 NADH [mitochondria]

9191. (No9) (HMR_3406No9)
   1.22302e-06 prot_Q16836 [peroxisome] + pmet_HMR_3406 [mitochondria] → 9 acetyl-CoA [mitochondria] + 7 FADH2 [mitochondria] + 8 H+ [mitochondria] + 8 NADH [mitochondria]

9192. (No10) (HMR_3406No10)
   1.87688e-05 prot_P42765 [peroxisome] + pmet_HMR_3406 [mitochondria] → 9 acetyl-CoA [mitochondria] + 7 FADH2 [mitochondria] + 8 H+ [mitochondria] + 8 NADH [mitochondria]

9193. (No11) (HMR_3406No11)
   2.86369e-08 prot_Q9H845 [peroxisome] + pmet_HMR_3406 [mitochondria] → 9 acetyl-CoA [mitochondria] + 7 FADH2 [mitochondria] + 8 H+ [mitochondria] + 8 NADH [mitochondria]

9194. (No1) (HMR_3407No1)
   1.87688e-05 prot_P09110 [peroxisome] + pmet_HMR_3407 [mitochondria] → 9 acetyl-CoA [mitochondria] + 7 FADH2 [mitochondria] + 8 H+ [mitochondria] + 8 NADH [mitochondria]

9195. (No2) (HMR_3407No2)
   1.34745e-05 prot_Q99714 [peroxisome] + pmet_HMR_3407 [mitochondria] → 9 acetyl-CoA [mitochondria] + 7 FADH2 [mitochondria] + 8 H+ [mitochondria] + 8 NADH [mitochondria]

9196. (No3) (HMR_3407No3)
   6.82501e-06 prot_P49748 [peroxisome] + pmet_HMR_3407 [mitochondria] → 9 acetyl-CoA [mitochondria] + 7 FADH2 [mitochondria] + 8 H+ [mitochondria] + 8 NADH [mitochondria]

9197. (No4) (HMR_3407No4)
   6.62933e-06 prot_P40939 [peroxisome] + pmet_HMR_3407 [mitochondria] → 9 acetyl-CoA [mitochondria] + 7 FADH2 [mitochondria] + 8 H+ [mitochondria] + 8 NADH [mitochondria]

9198. (No5) (HMR_3407No5)
   0.000123457 prot_P28330 [peroxisome] + pmet_HMR_3407 [mitochondria] → 9 acetyl-CoA [mitochondria] + 7 FADH2 [mitochondria] + 8 H+ [mitochondria] + 8 NADH [mitochondria]

9199. (No6) (HMR_3407No6)
   1.44676e-05 prot_P11310 [peroxisome] + pmet_HMR_3407 [mitochondria] → 9 acetyl-CoA [mitochondria] + 7 FADH2 [mitochondria] + 8 H+ [mitochondria] + 8 NADH [mitochondria]

9200. (No7) (HMR_3407No7)
   4.90167e-08 prot_P30084 [peroxisome] + pmet_HMR_3407 [mitochondria] → 9 acetyl-CoA [mitochondria] + 7 FADH2 [mitochondria] + 8 H+ [mitochondria] + 8 NADH [mitochondria]

9201. (No8) (HMR_3407No8)
   1.87688e-05 prot_P55084 [peroxisome] + pmet_HMR_3407 [mitochondria] → 9 acetyl-CoA [mitochondria] + 7 FADH2 [mitochondria] + 8 H+ [mitochondria] + 8 NADH [mitochondria]

9202. (No9) (HMR_3407No9)
   1.22302e-06 prot_Q16836 [peroxisome] + pmet_HMR_3407 [mitochondria] → 9 acetyl-CoA [mitochondria] + 7 FADH2 [mitochondria] + 8 H+ [mitochondria] + 8 NADH [mitochondria]

9203. (No10) (HMR_3407No10)
   1.87688e-05 prot_P42765 [peroxisome] + pmet_HMR_3407 [mitochondria] → 9 acetyl-CoA [mitochondria] + 7 FADH2 [mitochondria] + 8 H+ [mitochondria] + 8 NADH [mitochondria]

9204. (No11) (HMR_3407No11)
   2.86369e-08 prot_Q9H845 [peroxisome] + pmet_HMR_3407 [mitochondria] → 9 acetyl-CoA [mitochondria] + 7 FADH2 [mitochondria] + 8 H+ [mitochondria] + 8 NADH [mitochondria]

9205. (No1) (HMR_3408No1)
   1.87688e-05 prot_P09110 [peroxisome] + pmet_HMR_3408 [mitochondria] → 9 acetyl-CoA [mitochondria] + 7 FADH2 [mitochondria] + 8 H+ [mitochondria] + 8 NADH [mitochondria]

9206. (No2) (HMR_3408No2)
   1.34745e-05 prot_Q99714 [peroxisome] + pmet_HMR_3408 [mitochondria] → 9 acetyl-CoA [mitochondria] + 7 FADH2 [mitochondria] + 8 H+ [mitochondria] + 8 NADH [mitochondria]

9207. (No3) (HMR_3408No3)
   6.82501e-06 prot_P49748 [peroxisome] + pmet_HMR_3408 [mitochondria] → 9 acetyl-CoA [mitochondria] + 7 FADH2 [mitochondria] + 8 H+ [mitochondria] + 8 NADH [mitochondria]

9208. (No4) (HMR_3408No4)
   6.62933e-06 prot_P40939 [peroxisome] + pmet_HMR_3408 [mitochondria] → 9 acetyl-CoA [mitochondria] + 7 FADH2 [mitochondria] + 8 H+ [mitochondria] + 8 NADH [mitochondria]

9209. (No5) (HMR_3408No5)
   0.000123457 prot_P28330 [peroxisome] + pmet_HMR_3408 [mitochondria] → 9 acetyl-CoA [mitochondria] + 7 FADH2 [mitochondria] + 8 H+ [mitochondria] + 8 NADH [mitochondria]

9210. (No6) (HMR_3408No6)
   1.44676e-05 prot_P11310 [peroxisome] + pmet_HMR_3408 [mitochondria] → 9 acetyl-CoA [mitochondria] + 7 FADH2 [mitochondria] + 8 H+ [mitochondria] + 8 NADH [mitochondria]

9211. (No7) (HMR_3408No7)
   4.90167e-08 prot_P30084 [peroxisome] + pmet_HMR_3408 [mitochondria] → 9 acetyl-CoA [mitochondria] + 7 FADH2 [mitochondria] + 8 H+ [mitochondria] + 8 NADH [mitochondria]

9212. (No8) (HMR_3408No8)
   1.87688e-05 prot_P55084 [peroxisome] + pmet_HMR_3408 [mitochondria] → 9 acetyl-CoA [mitochondria] + 7 FADH2 [mitochondria] + 8 H+ [mitochondria] + 8 NADH [mitochondria]

9213. (No9) (HMR_3408No9)
   1.22302e-06 prot_Q16836 [peroxisome] + pmet_HMR_3408 [mitochondria] → 9 acetyl-CoA [mitochondria] + 7 FADH2 [mitochondria] + 8 H+ [mitochondria] + 8 NADH [mitochondria]

9214. (No10) (HMR_3408No10)
   1.87688e-05 prot_P42765 [peroxisome] + pmet_HMR_3408 [mitochondria] → 9 acetyl-CoA [mitochondria] + 7 FADH2 [mitochondria] + 8 H+ [mitochondria] + 8 NADH [mitochondria]

9215. (No11) (HMR_3408No11)
   2.86369e-08 prot_Q9H845 [peroxisome] + pmet_HMR_3408 [mitochondria] → 9 acetyl-CoA [mitochondria] + 7 FADH2 [mitochondria] + 8 H+ [mitochondria] + 8 NADH [mitochondria]

9216. (No1) (HMR_3409No1)
   1.87688e-05 prot_P09110 [peroxisome] + pmet_HMR_3409 [mitochondria] → 9 acetyl-CoA [mitochondria] + 6 FADH2 [mitochondria] + 8 H+ [mitochondria] + 8 NADH [mitochondria]

9217. (No2) (HMR_3409No2)
   1.34745e-05 prot_Q99714 [peroxisome] + pmet_HMR_3409 [mitochondria] → 9 acetyl-CoA [mitochondria] + 6 FADH2 [mitochondria] + 8 H+ [mitochondria] + 8 NADH [mitochondria]

9218. (No3) (HMR_3409No3)
   6.82501e-06 prot_P49748 [peroxisome] + pmet_HMR_3409 [mitochondria] → 9 acetyl-CoA [mitochondria] + 6 FADH2 [mitochondria] + 8 H+ [mitochondria] + 8 NADH [mitochondria]

9219. (No4) (HMR_3409No4)
   6.62933e-06 prot_P40939 [peroxisome] + pmet_HMR_3409 [mitochondria] → 9 acetyl-CoA [mitochondria] + 6 FADH2 [mitochondria] + 8 H+ [mitochondria] + 8 NADH [mitochondria]

9220. (No5) (HMR_3409No5)
   0.000123457 prot_P28330 [peroxisome] + pmet_HMR_3409 [mitochondria] → 9 acetyl-CoA [mitochondria] + 6 FADH2 [mitochondria] + 8 H+ [mitochondria] + 8 NADH [mitochondria]

9221. (No6) (HMR_3409No6)
   1.44676e-05 prot_P11310 [peroxisome] + pmet_HMR_3409 [mitochondria] → 9 acetyl-CoA [mitochondria] + 6 FADH2 [mitochondria] + 8 H+ [mitochondria] + 8 NADH [mitochondria]

9222. (No7) (HMR_3409No7)
   4.90167e-08 prot_P30084 [peroxisome] + pmet_HMR_3409 [mitochondria] → 9 acetyl-CoA [mitochondria] + 6 FADH2 [mitochondria] + 8 H+ [mitochondria] + 8 NADH [mitochondria]

9223. (No8) (HMR_3409No8)
   1.87688e-05 prot_P55084 [peroxisome] + pmet_HMR_3409 [mitochondria] → 9 acetyl-CoA [mitochondria] + 6 FADH2 [mitochondria] + 8 H+ [mitochondria] + 8 NADH [mitochondria]

9224. (No9) (HMR_3409No9)
   1.22302e-06 prot_Q16836 [peroxisome] + pmet_HMR_3409 [mitochondria] → 9 acetyl-CoA [mitochondria] + 6 FADH2 [mitochondria] + 8 H+ [mitochondria] + 8 NADH [mitochondria]

9225. (No10) (HMR_3409No10)
   1.87688e-05 prot_P42765 [peroxisome] + pmet_HMR_3409 [mitochondria] → 9 acetyl-CoA [mitochondria] + 6 FADH2 [mitochondria] + 8 H+ [mitochondria] + 8 NADH [mitochondria]

9226. (No11) (HMR_3409No11)
   2.86369e-08 prot_Q9H845 [peroxisome] + pmet_HMR_3409 [mitochondria] → 9 acetyl-CoA [mitochondria] + 6 FADH2 [mitochondria] + 8 H+ [mitochondria] + 8 NADH [mitochondria]

9227. (No1) (HMR_3411No1)
   1.87688e-05 prot_P09110 [peroxisome] + pmet_HMR_3411 [mitochondria] → 10 acetyl-CoA [mitochondria] + 8 FADH2 [mitochondria] + 9 H+ [mitochondria] + 9 NADH [mitochondria]

9228. (No2) (HMR_3411No2)
   1.34745e-05 prot_Q99714 [peroxisome] + pmet_HMR_3411 [mitochondria] → 10 acetyl-CoA [mitochondria] + 8 FADH2 [mitochondria] + 9 H+ [mitochondria] + 9 NADH [mitochondria]

9229. (No3) (HMR_3411No3)
   6.82501e-06 prot_P49748 [peroxisome] + pmet_HMR_3411 [mitochondria] → 10 acetyl-CoA [mitochondria] + 8 FADH2 [mitochondria] + 9 H+ [mitochondria] + 9 NADH [mitochondria]

9230. (No4) (HMR_3411No4)
   6.62933e-06 prot_P40939 [peroxisome] + pmet_HMR_3411 [mitochondria] → 10 acetyl-CoA [mitochondria] + 8 FADH2 [mitochondria] + 9 H+ [mitochondria] + 9 NADH [mitochondria]

9231. (No5) (HMR_3411No5)
   0.000123457 prot_P28330 [peroxisome] + pmet_HMR_3411 [mitochondria] → 10 acetyl-CoA [mitochondria] + 8 FADH2 [mitochondria] + 9 H+ [mitochondria] + 9 NADH [mitochondria]

9232. (No6) (HMR_3411No6)
   1.44676e-05 prot_P11310 [peroxisome] + pmet_HMR_3411 [mitochondria] → 10 acetyl-CoA [mitochondria] + 8 FADH2 [mitochondria] + 9 H+ [mitochondria] + 9 NADH [mitochondria]

9233. (No7) (HMR_3411No7)
   4.90167e-08 prot_P30084 [peroxisome] + pmet_HMR_3411 [mitochondria] → 10 acetyl-CoA [mitochondria] + 8 FADH2 [mitochondria] + 9 H+ [mitochondria] + 9 NADH [mitochondria]

9234. (No8) (HMR_3411No8)
   1.87688e-05 prot_P55084 [peroxisome] + pmet_HMR_3411 [mitochondria] → 10 acetyl-CoA [mitochondria] + 8 FADH2 [mitochondria] + 9 H+ [mitochondria] + 9 NADH [mitochondria]

9235. (No9) (HMR_3411No9)
   1.37589e-06 prot_Q16836 [peroxisome] + pmet_HMR_3411 [mitochondria] → 10 acetyl-CoA [mitochondria] + 8 FADH2 [mitochondria] + 9 H+ [mitochondria] + 9 NADH [mitochondria]

9236. (No10) (HMR_3411No10)
   1.87688e-05 prot_P42765 [peroxisome] + pmet_HMR_3411 [mitochondria] → 10 acetyl-CoA [mitochondria] + 8 FADH2 [mitochondria] + 9 H+ [mitochondria] + 9 NADH [mitochondria]

9237. (No11) (HMR_3411No11)
   2.86369e-08 prot_Q9H845 [peroxisome] + pmet_HMR_3411 [mitochondria] → 10 acetyl-CoA [mitochondria] + 8 FADH2 [mitochondria] + 9 H+ [mitochondria] + 9 NADH [mitochondria]

9238. (No1) (HMR_3413No1)
   1.87688e-05 prot_P09110 [peroxisome] + pmet_HMR_3413 [mitochondria] → 10 acetyl-CoA [mitochondria] + 7 FADH2 [mitochondria] + 9 H+ [mitochondria] + 9 NADH [mitochondria]

9239. (No2) (HMR_3413No2)
   1.34745e-05 prot_Q99714 [peroxisome] + pmet_HMR_3413 [mitochondria] → 10 acetyl-CoA [mitochondria] + 7 FADH2 [mitochondria] + 9 H+ [mitochondria] + 9 NADH [mitochondria]

9240. (No3) (HMR_3413No3)
   6.82501e-06 prot_P49748 [peroxisome] + pmet_HMR_3413 [mitochondria] → 10 acetyl-CoA [mitochondria] + 7 FADH2 [mitochondria] + 9 H+ [mitochondria] + 9 NADH [mitochondria]

9241. (No4) (HMR_3413No4)
   6.62933e-06 prot_P40939 [peroxisome] + pmet_HMR_3413 [mitochondria] → 10 acetyl-CoA [mitochondria] + 7 FADH2 [mitochondria] + 9 H+ [mitochondria] + 9 NADH [mitochondria]

9242. (No5) (HMR_3413No5)
   0.000123457 prot_P28330 [peroxisome] + pmet_HMR_3413 [mitochondria] → 10 acetyl-CoA [mitochondria] + 7 FADH2 [mitochondria] + 9 H+ [mitochondria] + 9 NADH [mitochondria]

9243. (No6) (HMR_3413No6)
   1.44676e-05 prot_P11310 [peroxisome] + pmet_HMR_3413 [mitochondria] → 10 acetyl-CoA [mitochondria] + 7 FADH2 [mitochondria] + 9 H+ [mitochondria] + 9 NADH [mitochondria]

9244. (No7) (HMR_3413No7)
   4.90167e-08 prot_P30084 [peroxisome] + pmet_HMR_3413 [mitochondria] → 10 acetyl-CoA [mitochondria] + 7 FADH2 [mitochondria] + 9 H+ [mitochondria] + 9 NADH [mitochondria]

9245. (No8) (HMR_3413No8)
   1.87688e-05 prot_P55084 [peroxisome] + pmet_HMR_3413 [mitochondria] → 10 acetyl-CoA [mitochondria] + 7 FADH2 [mitochondria] + 9 H+ [mitochondria] + 9 NADH [mitochondria]

9246. (No9) (HMR_3413No9)
   1.37589e-06 prot_Q16836 [peroxisome] + pmet_HMR_3413 [mitochondria] → 10 acetyl-CoA [mitochondria] + 7 FADH2 [mitochondria] + 9 H+ [mitochondria] + 9 NADH [mitochondria]

9247. (No10) (HMR_3413No10)
   1.87688e-05 prot_P42765 [peroxisome] + pmet_HMR_3413 [mitochondria] → 10 acetyl-CoA [mitochondria] + 7 FADH2 [mitochondria] + 9 H+ [mitochondria] + 9 NADH [mitochondria]

9248. (No11) (HMR_3413No11)
   2.86369e-08 prot_Q9H845 [peroxisome] + pmet_HMR_3413 [mitochondria] → 10 acetyl-CoA [mitochondria] + 7 FADH2 [mitochondria] + 9 H+ [mitochondria] + 9 NADH [mitochondria]

9249. (No1) (HMR_3414No1)
   1.87688e-05 prot_P09110 [peroxisome] + pmet_HMR_3414 [mitochondria] → 10 acetyl-CoA [mitochondria] + 6 FADH2 [mitochondria] + 9 H+ [mitochondria] + 9 NADH [mitochondria]

9250. (No2) (HMR_3414No2)
   1.34745e-05 prot_Q99714 [peroxisome] + pmet_HMR_3414 [mitochondria] → 10 acetyl-CoA [mitochondria] + 6 FADH2 [mitochondria] + 9 H+ [mitochondria] + 9 NADH [mitochondria]

9251. (No3) (HMR_3414No3)
   6.82501e-06 prot_P49748 [peroxisome] + pmet_HMR_3414 [mitochondria] → 10 acetyl-CoA [mitochondria] + 6 FADH2 [mitochondria] + 9 H+ [mitochondria] + 9 NADH [mitochondria]

9252. (No4) (HMR_3414No4)
   6.62933e-06 prot_P40939 [peroxisome] + pmet_HMR_3414 [mitochondria] → 10 acetyl-CoA [mitochondria] + 6 FADH2 [mitochondria] + 9 H+ [mitochondria] + 9 NADH [mitochondria]

9253. (No5) (HMR_3414No5)
   0.000123457 prot_P28330 [peroxisome] + pmet_HMR_3414 [mitochondria] → 10 acetyl-CoA [mitochondria] + 6 FADH2 [mitochondria] + 9 H+ [mitochondria] + 9 NADH [mitochondria]

9254. (No6) (HMR_3414No6)
   1.44676e-05 prot_P11310 [peroxisome] + pmet_HMR_3414 [mitochondria] → 10 acetyl-CoA [mitochondria] + 6 FADH2 [mitochondria] + 9 H+ [mitochondria] + 9 NADH [mitochondria]

9255. (No7) (HMR_3414No7)
   4.90167e-08 prot_P30084 [peroxisome] + pmet_HMR_3414 [mitochondria] → 10 acetyl-CoA [mitochondria] + 6 FADH2 [mitochondria] + 9 H+ [mitochondria] + 9 NADH [mitochondria]

9256. (No8) (HMR_3414No8)
   1.87688e-05 prot_P55084 [peroxisome] + pmet_HMR_3414 [mitochondria] → 10 acetyl-CoA [mitochondria] + 6 FADH2 [mitochondria] + 9 H+ [mitochondria] + 9 NADH [mitochondria]

9257. (No9) (HMR_3414No9)
   1.37589e-06 prot_Q16836 [peroxisome] + pmet_HMR_3414 [mitochondria] → 10 acetyl-CoA [mitochondria] + 6 FADH2 [mitochondria] + 9 H+ [mitochondria] + 9 NADH [mitochondria]

9258. (No10) (HMR_3414No10)
   1.87688e-05 prot_P42765 [peroxisome] + pmet_HMR_3414 [mitochondria] → 10 acetyl-CoA [mitochondria] + 6 FADH2 [mitochondria] + 9 H+ [mitochondria] + 9 NADH [mitochondria]

9259. (No11) (HMR_3414No11)
   2.86369e-08 prot_Q9H845 [peroxisome] + pmet_HMR_3414 [mitochondria] → 10 acetyl-CoA [mitochondria] + 6 FADH2 [mitochondria] + 9 H+ [mitochondria] + 9 NADH [mitochondria]

9260. (No1) (HMR_3416No1)
   1.87688e-05 prot_P09110 [peroxisome] + pmet_HMR_3416 [mitochondria] → 11 acetyl-CoA [mitochondria] + 9 FADH2 [mitochondria] + 10 H+ [mitochondria] + 10 NADH [mitochondria]

9261. (No2) (HMR_3416No2)
   1.34745e-05 prot_Q99714 [peroxisome] + pmet_HMR_3416 [mitochondria] → 11 acetyl-CoA [mitochondria] + 9 FADH2 [mitochondria] + 10 H+ [mitochondria] + 10 NADH [mitochondria]

9262. (No3) (HMR_3416No3)
   6.82501e-06 prot_P49748 [peroxisome] + pmet_HMR_3416 [mitochondria] → 11 acetyl-CoA [mitochondria] + 9 FADH2 [mitochondria] + 10 H+ [mitochondria] + 10 NADH [mitochondria]

9263. (No4) (HMR_3416No4)
   6.62933e-06 prot_P40939 [peroxisome] + pmet_HMR_3416 [mitochondria] → 11 acetyl-CoA [mitochondria] + 9 FADH2 [mitochondria] + 10 H+ [mitochondria] + 10 NADH [mitochondria]

9264. (No5) (HMR_3416No5)
   0.000123457 prot_P28330 [peroxisome] + pmet_HMR_3416 [mitochondria] → 11 acetyl-CoA [mitochondria] + 9 FADH2 [mitochondria] + 10 H+ [mitochondria] + 10 NADH [mitochondria]

9265. (No6) (HMR_3416No6)
   1.44676e-05 prot_P11310 [peroxisome] + pmet_HMR_3416 [mitochondria] → 11 acetyl-CoA [mitochondria] + 9 FADH2 [mitochondria] + 10 H+ [mitochondria] + 10 NADH [mitochondria]

9266. (No7) (HMR_3416No7)
   4.90167e-08 prot_P30084 [peroxisome] + pmet_HMR_3416 [mitochondria] → 11 acetyl-CoA [mitochondria] + 9 FADH2 [mitochondria] + 10 H+ [mitochondria] + 10 NADH [mitochondria]

9267. (No8) (HMR_3416No8)
   1.87688e-05 prot_P55084 [peroxisome] + pmet_HMR_3416 [mitochondria] → 11 acetyl-CoA [mitochondria] + 9 FADH2 [mitochondria] + 10 H+ [mitochondria] + 10 NADH [mitochondria]

9268. (No9) (HMR_3416No9)
   1.52877e-06 prot_Q16836 [peroxisome] + pmet_HMR_3416 [mitochondria] → 11 acetyl-CoA [mitochondria] + 9 FADH2 [mitochondria] + 10 H+ [mitochondria] + 10 NADH [mitochondria]

9269. (No10) (HMR_3416No10)
   1.87688e-05 prot_P42765 [peroxisome] + pmet_HMR_3416 [mitochondria] → 11 acetyl-CoA [mitochondria] + 9 FADH2 [mitochondria] + 10 H+ [mitochondria] + 10 NADH [mitochondria]

9270. (No11) (HMR_3416No11)
   2.86369e-08 prot_Q9H845 [peroxisome] + pmet_HMR_3416 [mitochondria] → 11 acetyl-CoA [mitochondria] + 9 FADH2 [mitochondria] + 10 H+ [mitochondria] + 10 NADH [mitochondria]

9271. (No1) (HMR_3421No1)
   1.87688e-05 prot_P09110 [peroxisome] + pmet_HMR_3421 [mitochondria] → 11 acetyl-CoA [mitochondria] + 6 FADH2 [mitochondria] + 10 H+ [mitochondria] + 10 NADH [mitochondria]

9272. (No2) (HMR_3421No2)
   1.34745e-05 prot_Q99714 [peroxisome] + pmet_HMR_3421 [mitochondria] → 11 acetyl-CoA [mitochondria] + 6 FADH2 [mitochondria] + 10 H+ [mitochondria] + 10 NADH [mitochondria]

9273. (No3) (HMR_3421No3)
   6.82501e-06 prot_P49748 [peroxisome] + pmet_HMR_3421 [mitochondria] → 11 acetyl-CoA [mitochondria] + 6 FADH2 [mitochondria] + 10 H+ [mitochondria] + 10 NADH [mitochondria]

9274. (No4) (HMR_3421No4)
   6.62933e-06 prot_P40939 [peroxisome] + pmet_HMR_3421 [mitochondria] → 11 acetyl-CoA [mitochondria] + 6 FADH2 [mitochondria] + 10 H+ [mitochondria] + 10 NADH [mitochondria]

9275. (No5) (HMR_3421No5)
   0.000123457 prot_P28330 [peroxisome] + pmet_HMR_3421 [mitochondria] → 11 acetyl-CoA [mitochondria] + 6 FADH2 [mitochondria] + 10 H+ [mitochondria] + 10 NADH [mitochondria]

9276. (No6) (HMR_3421No6)
   1.44676e-05 prot_P11310 [peroxisome] + pmet_HMR_3421 [mitochondria] → 11 acetyl-CoA [mitochondria] + 6 FADH2 [mitochondria] + 10 H+ [mitochondria] + 10 NADH [mitochondria]

9277. (No7) (HMR_3421No7)
   4.90167e-08 prot_P30084 [peroxisome] + pmet_HMR_3421 [mitochondria] → 11 acetyl-CoA [mitochondria] + 6 FADH2 [mitochondria] + 10 H+ [mitochondria] + 10 NADH [mitochondria]

9278. (No8) (HMR_3421No8)
   1.87688e-05 prot_P55084 [peroxisome] + pmet_HMR_3421 [mitochondria] → 11 acetyl-CoA [mitochondria] + 6 FADH2 [mitochondria] + 10 H+ [mitochondria] + 10 NADH [mitochondria]

9279. (No9) (HMR_3421No9)
   1.52877e-06 prot_Q16836 [peroxisome] + pmet_HMR_3421 [mitochondria] → 11 acetyl-CoA [mitochondria] + 6 FADH2 [mitochondria] + 10 H+ [mitochondria] + 10 NADH [mitochondria]

9280. (No10) (HMR_3421No10)
   1.87688e-05 prot_P42765 [peroxisome] + pmet_HMR_3421 [mitochondria] → 11 acetyl-CoA [mitochondria] + 6 FADH2 [mitochondria] + 10 H+ [mitochondria] + 10 NADH [mitochondria]

9281. (No11) (HMR_3421No11)
   2.86369e-08 prot_Q9H845 [peroxisome] + pmet_HMR_3421 [mitochondria] → 11 acetyl-CoA [mitochondria] + 6 FADH2 [mitochondria] + 10 H+ [mitochondria] + 10 NADH [mitochondria]

9282. (No1) (HMR_3422No1)
   1.87688e-05 prot_P09110 [peroxisome] + pmet_HMR_3422 [mitochondria] → 11 acetyl-CoA [mitochondria] + 5 FADH2 [mitochondria] + 10 H+ [mitochondria] + 10 NADH [mitochondria]

9283. (No2) (HMR_3422No2)
   1.34745e-05 prot_Q99714 [peroxisome] + pmet_HMR_3422 [mitochondria] → 11 acetyl-CoA [mitochondria] + 5 FADH2 [mitochondria] + 10 H+ [mitochondria] + 10 NADH [mitochondria]

9284. (No3) (HMR_3422No3)
   6.82501e-06 prot_P49748 [peroxisome] + pmet_HMR_3422 [mitochondria] → 11 acetyl-CoA [mitochondria] + 5 FADH2 [mitochondria] + 10 H+ [mitochondria] + 10 NADH [mitochondria]

9285. (No4) (HMR_3422No4)
   6.62933e-06 prot_P40939 [peroxisome] + pmet_HMR_3422 [mitochondria] → 11 acetyl-CoA [mitochondria] + 5 FADH2 [mitochondria] + 10 H+ [mitochondria] + 10 NADH [mitochondria]

9286. (No5) (HMR_3422No5)
   0.000123457 prot_P28330 [peroxisome] + pmet_HMR_3422 [mitochondria] → 11 acetyl-CoA [mitochondria] + 5 FADH2 [mitochondria] + 10 H+ [mitochondria] + 10 NADH [mitochondria]

9287. (No6) (HMR_3422No6)
   1.44676e-05 prot_P11310 [peroxisome] + pmet_HMR_3422 [mitochondria] → 11 acetyl-CoA [mitochondria] + 5 FADH2 [mitochondria] + 10 H+ [mitochondria] + 10 NADH [mitochondria]

9288. (No7) (HMR_3422No7)
   4.90167e-08 prot_P30084 [peroxisome] + pmet_HMR_3422 [mitochondria] → 11 acetyl-CoA [mitochondria] + 5 FADH2 [mitochondria] + 10 H+ [mitochondria] + 10 NADH [mitochondria]

9289. (No8) (HMR_3422No8)
   1.87688e-05 prot_P55084 [peroxisome] + pmet_HMR_3422 [mitochondria] → 11 acetyl-CoA [mitochondria] + 5 FADH2 [mitochondria] + 10 H+ [mitochondria] + 10 NADH [mitochondria]

9290. (No9) (HMR_3422No9)
   1.52877e-06 prot_Q16836 [peroxisome] + pmet_HMR_3422 [mitochondria] → 11 acetyl-CoA [mitochondria] + 5 FADH2 [mitochondria] + 10 H+ [mitochondria] + 10 NADH [mitochondria]

9291. (No10) (HMR_3422No10)
   1.87688e-05 prot_P42765 [peroxisome] + pmet_HMR_3422 [mitochondria] → 11 acetyl-CoA [mitochondria] + 5 FADH2 [mitochondria] + 10 H+ [mitochondria] + 10 NADH [mitochondria]

9292. (No11) (HMR_3422No11)
   2.86369e-08 prot_Q9H845 [peroxisome] + pmet_HMR_3422 [mitochondria] → 11 acetyl-CoA [mitochondria] + 5 FADH2 [mitochondria] + 10 H+ [mitochondria] + 10 NADH [mitochondria]

9293. (No1) (HMR_3423No1)
   1.87688e-05 prot_P09110 [peroxisome] + pmet_HMR_3423 [mitochondria] → 10 acetyl-CoA [mitochondria] + 7 FADH2 [mitochondria] + 9 H+ [mitochondria] + 9 NADH [mitochondria]

9294. (No2) (HMR_3423No2)
   1.34745e-05 prot_Q99714 [peroxisome] + pmet_HMR_3423 [mitochondria] → 10 acetyl-CoA [mitochondria] + 7 FADH2 [mitochondria] + 9 H+ [mitochondria] + 9 NADH [mitochondria]

9295. (No3) (HMR_3423No3)
   6.82501e-06 prot_P49748 [peroxisome] + pmet_HMR_3423 [mitochondria] → 10 acetyl-CoA [mitochondria] + 7 FADH2 [mitochondria] + 9 H+ [mitochondria] + 9 NADH [mitochondria]

9296. (No4) (HMR_3423No4)
   6.62933e-06 prot_P40939 [peroxisome] + pmet_HMR_3423 [mitochondria] → 10 acetyl-CoA [mitochondria] + 7 FADH2 [mitochondria] + 9 H+ [mitochondria] + 9 NADH [mitochondria]

9297. (No5) (HMR_3423No5)
   0.000123457 prot_P28330 [peroxisome] + pmet_HMR_3423 [mitochondria] → 10 acetyl-CoA [mitochondria] + 7 FADH2 [mitochondria] + 9 H+ [mitochondria] + 9 NADH [mitochondria]

9298. (No6) (HMR_3423No6)
   1.44676e-05 prot_P11310 [peroxisome] + pmet_HMR_3423 [mitochondria] → 10 acetyl-CoA [mitochondria] + 7 FADH2 [mitochondria] + 9 H+ [mitochondria] + 9 NADH [mitochondria]

9299. (No7) (HMR_3423No7)
   4.90167e-08 prot_P30084 [peroxisome] + pmet_HMR_3423 [mitochondria] → 10 acetyl-CoA [mitochondria] + 7 FADH2 [mitochondria] + 9 H+ [mitochondria] + 9 NADH [mitochondria]

9300. (No8) (HMR_3423No8)
   1.87688e-05 prot_P55084 [peroxisome] + pmet_HMR_3423 [mitochondria] → 10 acetyl-CoA [mitochondria] + 7 FADH2 [mitochondria] + 9 H+ [mitochondria] + 9 NADH [mitochondria]

9301. (No9) (HMR_3423No9)
   1.37589e-06 prot_Q16836 [peroxisome] + pmet_HMR_3423 [mitochondria] → 10 acetyl-CoA [mitochondria] + 7 FADH2 [mitochondria] + 9 H+ [mitochondria] + 9 NADH [mitochondria]

9302. (No10) (HMR_3423No10)
   1.87688e-05 prot_P42765 [peroxisome] + pmet_HMR_3423 [mitochondria] → 10 acetyl-CoA [mitochondria] + 7 FADH2 [mitochondria] + 9 H+ [mitochondria] + 9 NADH [mitochondria]

9303. (No11) (HMR_3423No11)
   2.86369e-08 prot_Q9H845 [peroxisome] + pmet_HMR_3423 [mitochondria] → 10 acetyl-CoA [mitochondria] + 7 FADH2 [mitochondria] + 9 H+ [mitochondria] + 9 NADH [mitochondria]

9304. (No1) (HMR_3424No1)
   1.87688e-05 prot_P09110 [peroxisome] + pmet_HMR_3424 [mitochondria] → 11 acetyl-CoA [mitochondria] + 8 FADH2 [mitochondria] + 10 H+ [mitochondria] + 10 NADH [mitochondria]

9305. (No2) (HMR_3424No2)
   1.34745e-05 prot_Q99714 [peroxisome] + pmet_HMR_3424 [mitochondria] → 11 acetyl-CoA [mitochondria] + 8 FADH2 [mitochondria] + 10 H+ [mitochondria] + 10 NADH [mitochondria]

9306. (No3) (HMR_3424No3)
   6.82501e-06 prot_P49748 [peroxisome] + pmet_HMR_3424 [mitochondria] → 11 acetyl-CoA [mitochondria] + 8 FADH2 [mitochondria] + 10 H+ [mitochondria] + 10 NADH [mitochondria]

9307. (No4) (HMR_3424No4)
   6.62933e-06 prot_P40939 [peroxisome] + pmet_HMR_3424 [mitochondria] → 11 acetyl-CoA [mitochondria] + 8 FADH2 [mitochondria] + 10 H+ [mitochondria] + 10 NADH [mitochondria]

9308. (No5) (HMR_3424No5)
   0.000123457 prot_P28330 [peroxisome] + pmet_HMR_3424 [mitochondria] → 11 acetyl-CoA [mitochondria] + 8 FADH2 [mitochondria] + 10 H+ [mitochondria] + 10 NADH [mitochondria]

9309. (No6) (HMR_3424No6)
   1.44676e-05 prot_P11310 [peroxisome] + pmet_HMR_3424 [mitochondria] → 11 acetyl-CoA [mitochondria] + 8 FADH2 [mitochondria] + 10 H+ [mitochondria] + 10 NADH [mitochondria]

9310. (No7) (HMR_3424No7)
   4.90167e-08 prot_P30084 [peroxisome] + pmet_HMR_3424 [mitochondria] → 11 acetyl-CoA [mitochondria] + 8 FADH2 [mitochondria] + 10 H+ [mitochondria] + 10 NADH [mitochondria]

9311. (No8) (HMR_3424No8)
   1.87688e-05 prot_P55084 [peroxisome] + pmet_HMR_3424 [mitochondria] → 11 acetyl-CoA [mitochondria] + 8 FADH2 [mitochondria] + 10 H+ [mitochondria] + 10 NADH [mitochondria]

9312. (No9) (HMR_3424No9)
   1.52877e-06 prot_Q16836 [peroxisome] + pmet_HMR_3424 [mitochondria] → 11 acetyl-CoA [mitochondria] + 8 FADH2 [mitochondria] + 10 H+ [mitochondria] + 10 NADH [mitochondria]

9313. (No10) (HMR_3424No10)
   1.87688e-05 prot_P42765 [peroxisome] + pmet_HMR_3424 [mitochondria] → 11 acetyl-CoA [mitochondria] + 8 FADH2 [mitochondria] + 10 H+ [mitochondria] + 10 NADH [mitochondria]

9314. (No11) (HMR_3424No11)
   2.86369e-08 prot_Q9H845 [peroxisome] + pmet_HMR_3424 [mitochondria] → 11 acetyl-CoA [mitochondria] + 8 FADH2 [mitochondria] + 10 H+ [mitochondria] + 10 NADH [mitochondria]

9315. (No1) (HMR_3425No1)
   1.87688e-05 prot_P09110 [peroxisome] + pmet_HMR_3425 [mitochondria] → 11 acetyl-CoA [mitochondria] + 7 FADH2 [mitochondria] + 10 H+ [mitochondria] + 10 NADH [mitochondria]

9316. (No2) (HMR_3425No2)
   1.34745e-05 prot_Q99714 [peroxisome] + pmet_HMR_3425 [mitochondria] → 11 acetyl-CoA [mitochondria] + 7 FADH2 [mitochondria] + 10 H+ [mitochondria] + 10 NADH [mitochondria]

9317. (No3) (HMR_3425No3)
   6.82501e-06 prot_P49748 [peroxisome] + pmet_HMR_3425 [mitochondria] → 11 acetyl-CoA [mitochondria] + 7 FADH2 [mitochondria] + 10 H+ [mitochondria] + 10 NADH [mitochondria]

9318. (No4) (HMR_3425No4)
   6.62933e-06 prot_P40939 [peroxisome] + pmet_HMR_3425 [mitochondria] → 11 acetyl-CoA [mitochondria] + 7 FADH2 [mitochondria] + 10 H+ [mitochondria] + 10 NADH [mitochondria]

9319. (No5) (HMR_3425No5)
   0.000123457 prot_P28330 [peroxisome] + pmet_HMR_3425 [mitochondria] → 11 acetyl-CoA [mitochondria] + 7 FADH2 [mitochondria] + 10 H+ [mitochondria] + 10 NADH [mitochondria]

9320. (No6) (HMR_3425No6)
   1.44676e-05 prot_P11310 [peroxisome] + pmet_HMR_3425 [mitochondria] → 11 acetyl-CoA [mitochondria] + 7 FADH2 [mitochondria] + 10 H+ [mitochondria] + 10 NADH [mitochondria]

9321. (No7) (HMR_3425No7)
   4.90167e-08 prot_P30084 [peroxisome] + pmet_HMR_3425 [mitochondria] → 11 acetyl-CoA [mitochondria] + 7 FADH2 [mitochondria] + 10 H+ [mitochondria] + 10 NADH [mitochondria]

9322. (No8) (HMR_3425No8)
   1.87688e-05 prot_P55084 [peroxisome] + pmet_HMR_3425 [mitochondria] → 11 acetyl-CoA [mitochondria] + 7 FADH2 [mitochondria] + 10 H+ [mitochondria] + 10 NADH [mitochondria]

9323. (No9) (HMR_3425No9)
   1.52877e-06 prot_Q16836 [peroxisome] + pmet_HMR_3425 [mitochondria] → 11 acetyl-CoA [mitochondria] + 7 FADH2 [mitochondria] + 10 H+ [mitochondria] + 10 NADH [mitochondria]

9324. (No10) (HMR_3425No10)
   1.87688e-05 prot_P42765 [peroxisome] + pmet_HMR_3425 [mitochondria] → 11 acetyl-CoA [mitochondria] + 7 FADH2 [mitochondria] + 10 H+ [mitochondria] + 10 NADH [mitochondria]

9325. (No11) (HMR_3425No11)
   2.86369e-08 prot_Q9H845 [peroxisome] + pmet_HMR_3425 [mitochondria] → 11 acetyl-CoA [mitochondria] + 7 FADH2 [mitochondria] + 10 H+ [mitochondria] + 10 NADH [mitochondria]

9326. (No1) (HMR_3426No1)
   1.87688e-05 prot_P09110 [peroxisome] + pmet_HMR_3426 [mitochondria] → 9 acetyl-CoA [mitochondria] + 5 FADH2 [mitochondria] + 8 H+ [mitochondria] + 8 NADH [mitochondria]

9327. (No2) (HMR_3426No2)
   1.34745e-05 prot_Q99714 [peroxisome] + pmet_HMR_3426 [mitochondria] → 9 acetyl-CoA [mitochondria] + 5 FADH2 [mitochondria] + 8 H+ [mitochondria] + 8 NADH [mitochondria]

9328. (No3) (HMR_3426No3)
   6.82501e-06 prot_P49748 [peroxisome] + pmet_HMR_3426 [mitochondria] → 9 acetyl-CoA [mitochondria] + 5 FADH2 [mitochondria] + 8 H+ [mitochondria] + 8 NADH [mitochondria]

9329. (No4) (HMR_3426No4)
   6.62933e-06 prot_P40939 [peroxisome] + pmet_HMR_3426 [mitochondria] → 9 acetyl-CoA [mitochondria] + 5 FADH2 [mitochondria] + 8 H+ [mitochondria] + 8 NADH [mitochondria]

9330. (No5) (HMR_3426No5)
   0.000123457 prot_P28330 [peroxisome] + pmet_HMR_3426 [mitochondria] → 9 acetyl-CoA [mitochondria] + 5 FADH2 [mitochondria] + 8 H+ [mitochondria] + 8 NADH [mitochondria]

9331. (No6) (HMR_3426No6)
   1.44676e-05 prot_P11310 [peroxisome] + pmet_HMR_3426 [mitochondria] → 9 acetyl-CoA [mitochondria] + 5 FADH2 [mitochondria] + 8 H+ [mitochondria] + 8 NADH [mitochondria]

9332. (No7) (HMR_3426No7)
   4.90167e-08 prot_P30084 [peroxisome] + pmet_HMR_3426 [mitochondria] → 9 acetyl-CoA [mitochondria] + 5 FADH2 [mitochondria] + 8 H+ [mitochondria] + 8 NADH [mitochondria]

9333. (No8) (HMR_3426No8)
   1.87688e-05 prot_P55084 [peroxisome] + pmet_HMR_3426 [mitochondria] → 9 acetyl-CoA [mitochondria] + 5 FADH2 [mitochondria] + 8 H+ [mitochondria] + 8 NADH [mitochondria]

9334. (No9) (HMR_3426No9)
   1.22302e-06 prot_Q16836 [peroxisome] + pmet_HMR_3426 [mitochondria] → 9 acetyl-CoA [mitochondria] + 5 FADH2 [mitochondria] + 8 H+ [mitochondria] + 8 NADH [mitochondria]

9335. (No10) (HMR_3426No10)
   1.87688e-05 prot_P42765 [peroxisome] + pmet_HMR_3426 [mitochondria] → 9 acetyl-CoA [mitochondria] + 5 FADH2 [mitochondria] + 8 H+ [mitochondria] + 8 NADH [mitochondria]

9336. (No11) (HMR_3426No11)
   2.86369e-08 prot_Q9H845 [peroxisome] + pmet_HMR_3426 [mitochondria] → 9 acetyl-CoA [mitochondria] + 5 FADH2 [mitochondria] + 8 H+ [mitochondria] + 8 NADH [mitochondria]

9337. (No1) (HMR_9719No1)
   1.87688e-05 prot_P09110 [peroxisome] + pmet_HMR_9719 [mitochondria] → 9 acetyl-CoA [mitochondria] + 4 FADH2 [mitochondria] + 8 H+ [mitochondria] + 8 NADH [mitochondria]

9338. (No2) (HMR_9719No2)
   1.34745e-05 prot_Q99714 [peroxisome] + pmet_HMR_9719 [mitochondria] → 9 acetyl-CoA [mitochondria] + 4 FADH2 [mitochondria] + 8 H+ [mitochondria] + 8 NADH [mitochondria]

9339. (No3) (HMR_9719No3)
   6.82501e-06 prot_P49748 [peroxisome] + pmet_HMR_9719 [mitochondria] → 9 acetyl-CoA [mitochondria] + 4 FADH2 [mitochondria] + 8 H+ [mitochondria] + 8 NADH [mitochondria]

9340. (No4) (HMR_9719No4)
   6.62933e-06 prot_P40939 [peroxisome] + pmet_HMR_9719 [mitochondria] → 9 acetyl-CoA [mitochondria] + 4 FADH2 [mitochondria] + 8 H+ [mitochondria] + 8 NADH [mitochondria]

9341. (No5) (HMR_9719No5)
   0.000123457 prot_P28330 [peroxisome] + pmet_HMR_9719 [mitochondria] → 9 acetyl-CoA [mitochondria] + 4 FADH2 [mitochondria] + 8 H+ [mitochondria] + 8 NADH [mitochondria]

9342. (No6) (HMR_9719No6)
   1.44676e-05 prot_P11310 [peroxisome] + pmet_HMR_9719 [mitochondria] → 9 acetyl-CoA [mitochondria] + 4 FADH2 [mitochondria] + 8 H+ [mitochondria] + 8 NADH [mitochondria]

9343. (No7) (HMR_9719No7)
   4.90167e-08 prot_P30084 [peroxisome] + pmet_HMR_9719 [mitochondria] → 9 acetyl-CoA [mitochondria] + 4 FADH2 [mitochondria] + 8 H+ [mitochondria] + 8 NADH [mitochondria]

9344. (No8) (HMR_9719No8)
   1.87688e-05 prot_P55084 [peroxisome] + pmet_HMR_9719 [mitochondria] → 9 acetyl-CoA [mitochondria] + 4 FADH2 [mitochondria] + 8 H+ [mitochondria] + 8 NADH [mitochondria]

9345. (No9) (HMR_9719No9)
   1.22302e-06 prot_Q16836 [peroxisome] + pmet_HMR_9719 [mitochondria] → 9 acetyl-CoA [mitochondria] + 4 FADH2 [mitochondria] + 8 H+ [mitochondria] + 8 NADH [mitochondria]

9346. (No10) (HMR_9719No10)
   1.87688e-05 prot_P42765 [peroxisome] + pmet_HMR_9719 [mitochondria] → 9 acetyl-CoA [mitochondria] + 4 FADH2 [mitochondria] + 8 H+ [mitochondria] + 8 NADH [mitochondria]

9347. (No11) (HMR_9719No11)
   2.86369e-08 prot_Q9H845 [peroxisome] + pmet_HMR_9719 [mitochondria] → 9 acetyl-CoA [mitochondria] + 4 FADH2 [mitochondria] + 8 H+ [mitochondria] + 8 NADH [mitochondria]

9348. (No1) (HMR_3427No1)
   1.87688e-05 prot_P09110 [peroxisome] + pmet_HMR_3427 [mitochondria] → 10 acetyl-CoA [mitochondria] + 5 FADH2 [mitochondria] + 9 H+ [mitochondria] + 9 NADH [mitochondria]

9349. (No2) (HMR_3427No2)
   1.34745e-05 prot_Q99714 [peroxisome] + pmet_HMR_3427 [mitochondria] → 10 acetyl-CoA [mitochondria] + 5 FADH2 [mitochondria] + 9 H+ [mitochondria] + 9 NADH [mitochondria]

9350. (No3) (HMR_3427No3)
   6.82501e-06 prot_P49748 [peroxisome] + pmet_HMR_3427 [mitochondria] → 10 acetyl-CoA [mitochondria] + 5 FADH2 [mitochondria] + 9 H+ [mitochondria] + 9 NADH [mitochondria]

9351. (No4) (HMR_3427No4)
   6.62933e-06 prot_P40939 [peroxisome] + pmet_HMR_3427 [mitochondria] → 10 acetyl-CoA [mitochondria] + 5 FADH2 [mitochondria] + 9 H+ [mitochondria] + 9 NADH [mitochondria]

9352. (No5) (HMR_3427No5)
   0.000123457 prot_P28330 [peroxisome] + pmet_HMR_3427 [mitochondria] → 10 acetyl-CoA [mitochondria] + 5 FADH2 [mitochondria] + 9 H+ [mitochondria] + 9 NADH [mitochondria]

9353. (No6) (HMR_3427No6)
   1.44676e-05 prot_P11310 [peroxisome] + pmet_HMR_3427 [mitochondria] → 10 acetyl-CoA [mitochondria] + 5 FADH2 [mitochondria] + 9 H+ [mitochondria] + 9 NADH [mitochondria]

9354. (No7) (HMR_3427No7)
   4.90167e-08 prot_P30084 [peroxisome] + pmet_HMR_3427 [mitochondria] → 10 acetyl-CoA [mitochondria] + 5 FADH2 [mitochondria] + 9 H+ [mitochondria] + 9 NADH [mitochondria]

9355. (No8) (HMR_3427No8)
   1.87688e-05 prot_P55084 [peroxisome] + pmet_HMR_3427 [mitochondria] → 10 acetyl-CoA [mitochondria] + 5 FADH2 [mitochondria] + 9 H+ [mitochondria] + 9 NADH [mitochondria]

9356. (No9) (HMR_3427No9)
   1.37589e-06 prot_Q16836 [peroxisome] + pmet_HMR_3427 [mitochondria] → 10 acetyl-CoA [mitochondria] + 5 FADH2 [mitochondria] + 9 H+ [mitochondria] + 9 NADH [mitochondria]

9357. (No10) (HMR_3427No10)
   1.87688e-05 prot_P42765 [peroxisome] + pmet_HMR_3427 [mitochondria] → 10 acetyl-CoA [mitochondria] + 5 FADH2 [mitochondria] + 9 H+ [mitochondria] + 9 NADH [mitochondria]

9358. (No11) (HMR_3427No11)
   2.86369e-08 prot_Q9H845 [peroxisome] + pmet_HMR_3427 [mitochondria] → 10 acetyl-CoA [mitochondria] + 5 FADH2 [mitochondria] + 9 H+ [mitochondria] + 9 NADH [mitochondria]

9359. (No1) (HMR_3428No1)
   1.87688e-05 prot_P09110 [peroxisome] + pmet_HMR_3428 [mitochondria] → 10 acetyl-CoA [mitochondria] + 4 FADH2 [mitochondria] + 9 H+ [mitochondria] + 9 NADH [mitochondria]

9360. (No2) (HMR_3428No2)
   1.34745e-05 prot_Q99714 [peroxisome] + pmet_HMR_3428 [mitochondria] → 10 acetyl-CoA [mitochondria] + 4 FADH2 [mitochondria] + 9 H+ [mitochondria] + 9 NADH [mitochondria]

9361. (No3) (HMR_3428No3)
   6.82501e-06 prot_P49748 [peroxisome] + pmet_HMR_3428 [mitochondria] → 10 acetyl-CoA [mitochondria] + 4 FADH2 [mitochondria] + 9 H+ [mitochondria] + 9 NADH [mitochondria]

9362. (No4) (HMR_3428No4)
   6.62933e-06 prot_P40939 [peroxisome] + pmet_HMR_3428 [mitochondria] → 10 acetyl-CoA [mitochondria] + 4 FADH2 [mitochondria] + 9 H+ [mitochondria] + 9 NADH [mitochondria]

9363. (No5) (HMR_3428No5)
   0.000123457 prot_P28330 [peroxisome] + pmet_HMR_3428 [mitochondria] → 10 acetyl-CoA [mitochondria] + 4 FADH2 [mitochondria] + 9 H+ [mitochondria] + 9 NADH [mitochondria]

9364. (No6) (HMR_3428No6)
   1.44676e-05 prot_P11310 [peroxisome] + pmet_HMR_3428 [mitochondria] → 10 acetyl-CoA [mitochondria] + 4 FADH2 [mitochondria] + 9 H+ [mitochondria] + 9 NADH [mitochondria]

9365. (No7) (HMR_3428No7)
   4.90167e-08 prot_P30084 [peroxisome] + pmet_HMR_3428 [mitochondria] → 10 acetyl-CoA [mitochondria] + 4 FADH2 [mitochondria] + 9 H+ [mitochondria] + 9 NADH [mitochondria]

9366. (No8) (HMR_3428No8)
   1.87688e-05 prot_P55084 [peroxisome] + pmet_HMR_3428 [mitochondria] → 10 acetyl-CoA [mitochondria] + 4 FADH2 [mitochondria] + 9 H+ [mitochondria] + 9 NADH [mitochondria]

9367. (No9) (HMR_3428No9)
   1.37589e-06 prot_Q16836 [peroxisome] + pmet_HMR_3428 [mitochondria] → 10 acetyl-CoA [mitochondria] + 4 FADH2 [mitochondria] + 9 H+ [mitochondria] + 9 NADH [mitochondria]